One subsystem of Path2Models BMID000000142640, a genome-scale metabolic model of Helicobacter pylori (strain 908): 19 reactions and 13 genes.
The model assigns no subsystems; reactions are grouped by the KEGG pathway of their KEGG reaction, so a group may be only a fragment of its pathway. Arrows are two-way because the pipeline did not curate directions.

- chorismate(2-) + L-glutamine zwitterion <-> 4-amino-4-deoxychorismate(1-) + L-glutamate in the intracellular. chorismate:L-glutamine aminotransferase (EC 2.6.1.85), encoded by hp908_0307. KEGG R01716.
- H(+) + pyruvate + 4-aminobenzoate <-> 4-amino-4-deoxychorismate(1-) in the intracellular. 4-amino-4-deoxychorismate pyruvate-lyase (EC 4.1.3.38), encoded by hp908_0307. KEGG R05553.
- Tetrahydrofolyl-[Glu](n) + ATP + L-glutamate <-> Tetrahydrofolyl-[Glu](n) + ADP + phosphate in the intracellular. Tetrahydrofolyl-[Glu](n):L-glutamate gamma-ligase (ADP-forming) (EC 6.3.2.17), encoded by hp908_1558. KEGG R04241.
- ATP + (6S)-5,6,7,8-tetrahydrofolate + L-glutamate <-> a tetrahydrofolate-glutamate + ADP + phosphate in the intracellular. Tetrahydrofolate:L-glutamate gamma-ligase (ADP-forming) (EC 6.3.2.17), encoded by hp908_1558. KEGG R00942.
- H(+) + dihydrofolate(2-) + ADP + phosphate <-> ATP + L-glutamate + 7,8-dihydropteroate in the intracellular. 7,8-dihydropteroate:L-glutamate ligase (ADP-forming) (EC 6.3.2.12, 6.3.2.17), encoded by hp908_1558. KEGG R02237.
- 2-Amino-4-hydroxy-6-hydroxymethyl-7,8-dihydropteridine diphosphate + 4-aminobenzoate <-> diphosphate(3-) + 7,8-dihydropteroate in the intracellular. 2-amino-4-hydroxy-6-hydroxymethyl-7,8-dihydropteridine-diphosphate:4-aminobenzoate 2-amino-4-hydroxydihydropteridine-6-methenyltransferase (EC 2.5.1.15), encoded by hp908_1232. KEGG R03067.
- H2O + 7,8-dihydropteroate <-> 4-aminobenzoate + 2-amino-6-(hydroxymethyl)-7,8-dihydropteridin-4-ol in the intracellular. 2-amino-4-hydroxy-6-hydroxymethyl-7,8-dihydropteridine:4-aminobenzoate 2-amino-4-hydroxydihydropteridine-6-methenyltransferase (EC 2.5.1.15), encoded by hp908_1232. KEGG R03066.
- H(+) + 2-Amino-4-hydroxy-6-hydroxymethyl-7,8-dihydropteridine diphosphate + AMP <-> ATP + 2-amino-6-(hydroxymethyl)-7,8-dihydropteridin-4-ol in the intracellular. ATP:2-amino-4-hydroxy-6-hydroxymethyl-7,8-dihydropteridine 6'-pyrophosphotransferase (EC 2.7.6.3), encoded by hp908_0428. KEGG R03503.
- 7,8-dihydroneopterin <-> glycolaldehyde + 2-amino-6-(hydroxymethyl)-7,8-dihydropteridin-4-ol in the intracellular. 2-amino-4-hydroxy-6-(D-erythro-1,2,3-trihydroxypropyl)-7,8-dihydropteridine glycolaldehyde-lyase (EC 4.1.2.25), encoded by hp908_1496. KEGG R03504.
- H2O + GTP <-> diphosphate(3-) + cyclic pyranopterin monophosphate hydrate in the intracellular. GTP 8,9-lyase (cyclic pyranopterin monophosphate-forming) (EC 4.1.99.18), encoded by hp908_0783 or hp908_0812. KEGG R09394.
- cyclic pyranopterin monophosphate hydrate + 2 a sulfur acceptor <-> Molybdopterin in the intracellular. R09395, encoded by hp908_0814 or hp908_0815. KEGG R09395.
- H(+) + H2O + GTP <-> Formamidopyrimidine nucleoside triphosphate in the intracellular. GTP 8,9-hydrolase (EC 3.5.4.16), encoded by hp908_0942. KEGG R00428.
- H2O + Formamidopyrimidine nucleoside triphosphate <-> 2 H(+) + formate + triaminopyrimidine triphosphate in the intracellular. formamidopyrimidine nucleoside triphosphate amidohydrolase (EC 3.5.4.16), encoded by hp908_0942. KEGG R05046.
- H(+) + triaminopyrimidine triphosphate <-> 2,5-Diamino-6-(5'-triphosphoryl-3',4'-trihydroxy-2'-oxopentyl)- amino-4-oxopyrimidine in the intracellular. 2,5-Diaminopyrimidine nucleoside triphosphate mutase (EC 3.5.4.16), encoded by hp908_0942. KEGG R05048.
- H(+) + H2O + 7,8-dihydroneopterin 3'-triphosphate(4-) <-> 2,5-Diamino-6-(5'-triphosphoryl-3',4'-trihydroxy-2'-oxopentyl)- amino-4-oxopyrimidine in the intracellular. 2-Amino-4-hydroxy-6-(erythro-1,2,3-trihydroxypropyl) dihydropteridine triphosphate hydrolase (EC 3.5.4.16), encoded by hp908_0942. KEGG R04639.
- H(+) + H2O + 7-cyano-7-deazaguanine + ADP + phosphate <-> NH4(+) + ATP + 7-carboxy-7-deazaguanine in the intracellular. 7-carboxy-7-carbaguanine:ammonia ligase (ADP-forming) (EC 6.3.4.20), encoded by hp908_0650. KEGG R09978.
- 3 H(+) + 7-cyano-7-deazaguanine + 2 NADPH <-> 7-ammoniomethyl-7-deazaguanine + 2 NADP(+) in the intracellular. 7-aminomethyl-7-carbaguanine:NADP+ oxidoreductase (EC 1.7.1.13), encoded by hp908_1396. KEGG R07605.
- H(+) + triphosphate(4-) + 6-pyruvoyl-5,6,7,8-tetrahydropterin <-> H(+) + 7,8-dihydroneopterin 3'-triphosphate(4-) in the intracellular. 2-amino-4-hydroxy-6-(erythro-1,2,3-trihydroxypropyl) dihydropteridine triphosphate lyase (EC 4.2.3.12), encoded by hp908_0946. KEGG R04286.
- H(+) + H2O + 7,8-dihydroneopterin 3'-triphosphate(4-) <-> 2 H(+) + 6-carboxy-5,6,7,8-tetrahydropterin + triphosphate(4-) + acetaldehyde in the intracellular. 7,8-dihydroneopterin 3'-triphosphate acetaldehyde-lyase (6-carboxy-5,6,7,8-tetrahydropterin and triphosphate-forming) (EC 4.1.2.50), encoded by hp908_0946. KEGG R09959.

Subsystem: Folate biosynthesis